AGORA2 Klebsiella pneumoniae VAKPC254: Exchange and demand reactions
Organism: Klebsiella pneumoniae VAKPC254
2 reactions.

Boundary reactions, cytoplasm, leaves the system: N-Methyl-2-oxoglutaramate.

Boundary reactions, extracellular, both ways: mucolactone.